One subsystem of AAA044O16Balanced (celawson87/reverseEcology), a genome-scale metabolic model of an organism or community that the file does not name: 6 reactions and 1 gene.

1. 2 3 Dihydroxy 3 methylpentanoate NADP oxidoreductase, EC 1.1.1.86
   NADP + 2,3-Dihydroxy-3-methylvalerate ⇌ H+ + NADPH + (R)-3-Hydroxy-3-methyl-2-oxopentanoate  (cytoplasm)
   Genes: AAA044O16_AnnotatedGenome.CDS.2387

2. (S)-2-Aceto-2-hydroxybutanoate:NADP+ oxidoreductase (isomerizing), EC 1.1.1.86, 5.4.99.3
   2-Aceto-2-hydroxybutanoate ⇌ (R)-3-Hydroxy-3-methyl-2-oxopentanoate  (cytoplasm)
   Genes: AAA044O16_AnnotatedGenome.CDS.2387

3. 2-Acetolactate methylmutase, EC 5.4.99.3, 1.1.1.86
   ALCTT ⇌ 2-Oxo-3-hydroxyisovalerate  (cytoplasm)
   Genes: AAA044O16_AnnotatedGenome.CDS.2387

4. 2 3 Dihydroxy 3 methylbutanoate NADP oxidoreductase, EC 1.1.1.86
   NADP + 2,3-Dihydroxy-isovalerate ⇌ H+ + NADPH + 2-Oxo-3-hydroxyisovalerate  (cytoplasm)
   Genes: AAA044O16_AnnotatedGenome.CDS.2387

5. 2,3-Dihydroxy-3-methylbutanoate:NADP+ oxidoreductase (isomerizing), EC 1.1.1.86
   H+ + NADPH + ALCTT ⇌ NADP + 2,3-Dihydroxy-isovalerate  (cytoplasm)
   Genes: AAA044O16_AnnotatedGenome.CDS.2387

6. Pantoate NADP 2 oxidoreductase, EC 1.1.1.169
   NADP + Pantoate ⇌ H+ + NADPH + 2-Dehydropantoate  (cytoplasm)
   Genes: AAA044O16_AnnotatedGenome.CDS.2387

Subsystem: Coenzyme A Biosynthesis|Branched-Chain Amino Acid Biosynthesis